Reactions with no subsystem in an organism or community that the file does not name
Subsystem of 1496.3076.PATRIC.KEGGprot.bhi (csbl/cdifficile_diet_interactions), a genome-scale metabolic model of an organism or community that the file does not name. It holds 106 reactions and 188 genes.
The model names genes by KEGG entries, such as pdc:CDIF630_01434. These are probably homologs, not this organism's own genes.

- tRNA uridine + C15812 + ATP <=> tRNA containing s2U + PPi + AMP + C15811 in the cytosol. [enzyme]-S-sulfanylcysteine:tRNA-uridine sulfurtransferase(ATP-hydrolysing) (EC 2.8.1.4), encoded by pdc:CDIF630_01434 or rxy:Rxyl_1354.
- 2 GTP <=> cdiGMP + 2 PPi + 2 H+ in the cytosol. Pled (EC 2.7.7.65), encoded by pdc:CDIF630_00650 or cthd:CDO33_06605 or nap:C3L23_00405 or emt:CPZ25_011810 or mzi:HWN40_06070 or ecog:FIV45_08635 or wen:wHa_01880 or mfz:AOB57_012800 or acp:A2cp1_2397 or taf:THA_710 or brn:D1F64_13535 or mpz:Marpi_0688 or mev:Metev_1159 or aell:AELL_1564 or tjr:TherJR_1765 or cdrk:B9W14_01885 or mls:MSLAZ_1145 or nap:C3L23_05350 or mpli:E1742_00420 or ptn:PTRA_a3180 or mgm:Mmc1_2943 or pseg:D3H65_14115 or mpy:Mpsy_3013 or gph:GEMMAAP_03145 or mmaz:MmTuc01_3093 or amyt:AMYT_2173 or pht:BLM14_10260 or ddf:DEFDS_0740 or orm:HTY61_05640 or mbu:Mbur_2108 or aar:Acear_0873 or sul:SYO3AOP1_1477 or gpa:GPA_18190 or jal:BZG29_19220 or cpaf:C6V80_04745 or ome:OLMES_3581 or csq:CSCA_1944 or gtl:EP073_00665 or afl:Aflv_1936 or cthd:CDO33_10005 or clj:CLJU_c28290 or gba:J421_2715 or hebr:AEBR_0662 or kst:KSMBR1_1896 or mbu:Mbur_1899.
- H2O + cdiGMP <=> 5'-Phosphoguanylyl(3'->5')guanosine + H+ in the cytosol. Phosphodiesterase (Misleading) (EC 3.1.4.52), encoded by ksc:CD178_02739 or kna:B0W47_00965 or pzu:PHZ_c0552 or vcx:VAA049_1151 or enf:AKI40_0896 or cko:CKO_00437 or enr:H650_10540.
- Succinyl-CoA + CO2 + H+ + Reducedferredoxin <=> CoA + 2-Oxoglutarate + Oxidizedferredoxin in the cytosol. 2-oxoglutarate synthase (EC 1.2.7.3), encoded by pdc:CDIF630_02431 or pdc:CDIF630_02671 or pdc:CDIF630_02670 or cdf:CD630_21991 or cdf:CD630_01160 or cdf:CD630_01170 or cdf:CD630_01180 or cdf:CD630_21970 or pdc:CDIF630_02669 or pdc:CDIF630_02672 or cdf:CD630_01150 or pfu:PF1771 or cdf:CD630_21980.
- (2Z,6Z,10Z,14Z,18Z,22Z,26Z,30Z,34E,38E)-3,7,11,15,19,23,27,31,35,39,43-undecamethyltetratetraconta-2,6,10,14,18,22,26,30,34,38,42-undecaen-1-yl phosphate + UDP-glucose <=> alpha-D-Glucopyranosyl-diphospho-ditrans,octacis-undecaprenol + UMP in the cytosol. UDP-glucose:ditrans,octacis-undecaprenyl-phosphate glucose phosphotransferase (EC 2.7.8.31), encoded by pbor:BSF38_00473.
- N-Acetylmuramoyl-Ala + H2O <=> N-Acetyl-D-muramoate + L-Alanine in the cytosol. N-Acetylmuramoyl-Ala amidohydrolase (EC 3.5.1.28), encoded by ctyk:CTK_C04630 or amij:EQM06_02965 or cno:NT01CX_2157 or hmo:HM1_2867 or pdc:CDIF630_03047 or roc:HF520_02550 or aqt:FN924_06715 or cdc:CD196_1488 or eat:EAT1b_2208 or dtn:DTL3_1149 or carg:RSJ17_10895 or cdf:CD630_09720 or ddr:Deide_2p01850 or cdrk:B9W14_18950 or bacy:QF06_16205 or cdf:CD630_18980 or meku:HUW50_01510 or cdc:CD196_2625 or jeo:JMA_28600 or aur:HMPREF9243_1865 or cbk:CLL_A3205 or cdf:CD630_01060 or pdc:CDIF630_03024 or pdc:CDIF630_02416 or cdf:CD630_07840 or bacq:DOE78_23035 or phx:KGNDJEFE_00736 or aun:AWM73_00700 or cpo:COPRO5265_1143 or bcg:BCG9842_B5603 or cbol:CGC65_22710 or cdf:CD630_35630 or ctyk:CTK_C04620 or csq:CSCA_5254.
- 0.05 L-Tryptophan + 0.5 L-Alanine + 0.25 L-Arginine + 0.5 L-Asparagine + 0.5 L-Aspartate + 0.05 L-Cysteine + 0.25 L-Glutamine + 0.5 L-Glutamate + 0.5 Glycine + 0.05 L-Histidine + 0.5 L-Isoleucine + 0.5 L-Leucine + 0.5 L-Lysine + 0.25 L-Methionine + 0.5 L-Phenylalanine + 0.25 L-Proline + 0.5 L-Serine + 0.5 L-Threonine + 0.25 L-Tyrosine + 0.5 L-Valine + H2O + 20 ATP => Protein biosynthesis + 20 ADP + 20 Phosphate in the cytosol. Protein biosynthesis, no gene assigned.
- 0.4 Protein biosynthesis + 0.15 RNA transcription + 0.05 DNA replication + 0.05 Lipid + 0.2 Cell Wall polymer + 0.2 Cofactor Pool + 20 H2O + 20 ATP => Biomass + 20 ADP + 20 Phosphate in the cytosol. Biomass Reaction, no gene assigned.
- Cyanoglycoside + H2O <=> Cyanohydrin + D-Glucose in the cytosol. Cyanoglycoside glucohydrolase (EC 3.2.1.21), encoded by now:GBF35_11770 or noa:BKM31_32915.
- Galactose + D-Glucose => LACT + H2O in the cytosol. B-Galactosidase (EC 3.2.1.108, 3.2.1.23), encoded by mbas:ALGA_0699.
- Adenosine 3-5-bisphosphate + H2O => Phosphate + AMP in the cytosol. 3'(2'),5'-BISPHOSPHATE-NUCLEOTIDASE-RXN (EC 3.1.3.7), encoded by kst:KSMBR1_2007 or dal:Dalk_2742 or oho:Oweho_1258 or txy:Thexy_1257 or cdc:CD196_1175.
- H2S + 3 H2O + NADP <=> Sulfite + NADPH + 5 H+ in the cytosol. Hydrogen Sulfide Nadp Oxidoreductase, encoded by cdf:CD630_22320 or tsh:Tsac_1655 or cdf:CD630_22330 or cdf:CD630_22310.
- H2S2O3 + trdrd + O-Acetyl-L-serine <=> trdox + Acetate + H+ + Sulfite + L-Cysteine in the cytosol. O3-Acetyl-L-serine acetate-lyase (adding hydrogen sulfide) (EC 2.5.1.47, 2.5.1.49), encoded by cdf:CD630_15940 or cdf:CD630_16650 or pfla:Pflav_073950 or cdf:CD630_18250.
- Citrate <=> Acetate + Oxaloacetate in the cytosol. Citrate Oxaloacetate-Lyase (Forming Acetate From The Pro-S Carboxymethyl Group Of Citrate) (EC 4.1.3.6), encoded by rhb:NY08_5174.
- Se-Adenosylselenohomocysteine + H2O <=> Selenohomocysteine + Adenosine in the cytosol. Se-Adenosylselenohomocysteine hydrolase (EC 3.3.1.1), encoded by prg:RB151_009590.
- cellobiose 6-phoshate + H2O <=> beta-D-Glucose + beta-D-Glucose 6-phosphate in the cytosol. 6-Phospho-Beta-D-Glucosyl-(1->4)-D-Glucose 6-Phosphoglucohydrolase (EC 3.2.1.86), encoded by cdf:CD630_30950 or cdc:CD196_2927 or cdc:CD196_0374 or cdf:CD630_31150 or cdf:CD630_08180 or cdf:CD630_31240 or cdf:CD630_31360 or cdc:CD196_2731 or pdc:CDIF630_03362.
- Vitamin K + NADH + H+ <=> Reduced Vitamin K + NAD in the cytosol. NADH:(quinone-acceptor) oxidoreductase (EC 1.6.5.2), encoded by cdf:CD630_08100 or rpj:N234_36945 or dat:HRM2_16600 or bbp:BBPR_1114 or dto:TOL2_C35980 or cdc:CD196_1330 or mhi:Mhar_2273 or dwd:DSCW_49790.
- 2 S-Adenosyl-L-methionine + Cobalt-precorrin 6B <=> Cobalt-precorrin 8 + CO2 + 2 S-Adenosyl-homocysteine + H+ in the cytosol. precorrin-6Y C5,15-methyltransferase (decarboxylating) (EC 2.1.1.132), encoded by cdf:CD630_34280 or cdc:CD196_3203 or mfs:MFS40622_0928.
- Purine + Ribose 1-phosphate => Nebularine + Phosphate in the cytosol. Purine-Nucleoside:Phosphate Ribosyltransferase (EC 2.4.2.1), encoded by cdc:CD196_1084 or ols:Olsu_1422.
- 3 Quinolinate + H+ + 5 PRPP => 13 CO + 6 PPi + 3 Nicotinate ribonucleotide in the cytosol. Nicotinate Nucleotide Pyrophosphate Phosphoribosyltransferase Carboxylating, encoded by pdc:CDIF630_02610.
- Acetyl-CoA + 2 H+ + Corrinoid <=> CoA + CO + Methylcorrinoid in the cytosol. acetyl-CoA:corrinoid protein O-acetyltransferase (EC 2.3.1.169), encoded by cdf:CD630_07280.
- Base Q + tRNA guanine <=> tRNA queuine + Guanine in the cytosol. tRNA-guanine:queuine tRNA-ribosyltransferase (EC 2.4.2.29), encoded by cdf:CD630_28020 or psf:PSE_3210.
- Adenylylselenate + ATP <=> 3'-Phosphoadenylylselenate + ADP + H+ in the cytosol. ATP:adenylylsulfate 3'-phosphotransferase (EC 2.7.1.25), encoded by azz:DEW08_13305 or siw:GH266_22410 or cace:CACET_c13400 or dvn:HQ394_03370 or age:AA314_06455.
- N-Acetyl-beta-D-glucosamine + ATP <=> 2-acetamido-2-deoxy-1-O-phosphonato-alpha-D-glucopyranose + ADP + H+ in the cytosol. ATP:N-acetyl-D-glucosamine 1-phosphotransferase (EC 2.7.1.162), encoded by rtr:RTCIAT899_CH00165 or mro:MROS_1678.
- ATP + D-Fructose <=> ADP + H+ + D-fructose-6-phosphate in the cytosol. Fructokinase (EC 2.7.1.1, 2.7.1.4), encoded by cdc:CD196_1726.
- Se-Methylselenocysteine + (5-L-Glutamyl)-peptide <=> 5-L-Glutamyl-Se-methylselenocysteine + Peptide in the cytosol. (5-L-Glutamyl)-Peptide:Se-Methylselenocysteine 5-Glutamyltransferase (EC 2.3.2.2), encoded by cdf:CD630_15340.
- Leukotriene C4 + H2O <=> LTD4 + 2-Aminoglutaric acid in the cytosol. gamma-glutamyltranspeptidase family protein (EC 2.3.2.2), encoded by cdf:CD630_15340.
- 2-Aminoglutaric acid + H+ + L-3-Cyanoalanine => gamma-Glutamyl-3-aminopropiononitrile + H2O + CO2 in the cytosol. Gamma Glutamyl Beta Aminopropiononitrile Amidohydrolase, encoded by cdf:CD630_15340.
- Citrate <=> Isocitrate in the cytosol. Aconitate Hydratase, Glyoxysome (EC 4.2.1.3), encoded by cdf:CD630_08330.
- 4 Cytochrome c2+ + O2 + 4 H+ <=> 4 Cytochrome c3+ + 2 H2O in the cytosol. Cytochrome C Oxidase (EC 1.7.2.1, 1.9.3.1), encoded by hhy:Halhy_4875.
- 5beta-Cholestane-3alpha,7alpha,26-triol + NAD <=> 3alpha,7alpha-Dihydroxy-5beta-cholestan-26-al + NADH + H+ in the cytosol. rxn03282 (EC 1.1.1.1), encoded by toc:Toce_0214.
- H2O + NAD + 3alpha,7alpha-Dihydroxy-5beta-cholestan-26-al <=> 3alpha,7alpha-Dihydroxy-5beta-cholestanate + NADH + 2 H+ in the cytosol. 3alpha,7alpha-Dihydroxy-5beta-cholestan-26-al:NAD+ oxidoreductase (EC 1.2.1.3), encoded by cdc:CD196_2070.
- H2O + ATP + Selenomethionine <=> Se-Adenosylselenomethionine + Phosphate + PPi + H+ in the cytosol. Atp:L-Selenomethione S-Adenosyltransferase (EC 2.5.1.6), encoded by cdf:CD630_01300.
- tRNA with a 3' cytidine + CTP <=> tRNA with a 3' CC + PPi + H+ in the cytosol. CTP:tRNA cytidylyltransferase (EC 2.7.7.72), encoded by carg:RSJ17_11065 or taci:TDSAC_1224 or cdc:CD196_2312.
- tRNA with a 3' CC + ATP <=> tRNA with a 3' CCA end + PPi + H+ in the cytosol. ATP:tRNA adenylyltransferase (EC 2.7.7.72), encoded by carg:RSJ17_11065 or taci:TDSAC_1224 or cdc:CD196_2312.
- 2 Obtusifoliol + 2 NADPH + 3 O2 => 2 delta8,14 -Sterol + 2 H2O + 2 NADP + 2 Formate + 4 H+ in the cytosol. Sterol Nadph Oxygen Oxidoreductase 14 Methyl Cleaving, encoded by mmob:F6R98_20975.
- 2 Lanosterol + 2 NADPH + 3 O2 => 2 4,4-Dimethyl-5alpha-cholesta-8,14,24-trien-3beta-ol + 2 H2O + 2 NADP + 2 Formate + 4 H+ in the cytosol. Lanosterol Nadph Oxygen Oxidoreductase 14 Methyl Cleaving, encoded by mmob:F6R98_20975.
- NAD + Dihydrolipoamide <=> NADH + H+ + Lipoamide in the cytosol. Dihydrolipoamide Dehydrogenase (EC 1.8.1.4), encoded by cbol:CGC65_05135 or cdf:CD630_07230 or cdc:CD196_0040.
- Lipoamide + Pyruvate + H+ => S-Acetyldihydrolipoamide + CO2 in the cytosol. PYRUVATEDECARB-RXN (EC 1.2.4.1), encoded by leo:AMK43_02725 or scp:HMPREF0833_10513 or dfe:Dfer_3887 or lgo:JCM16774_1759.
- H+ + 3-Methyl-2-oxobutanoate + Lipoamide => S-(2-Methylpropionyl)-dihydrolipoamide + CO2 in the cytosol. 3-Methyl-2-Oxobutanoate:Lipoamide Oxidoreductase(Decarboxylating And Acceptor-2-Methylpropanoylating) (EC 1.2.4.4), encoded by vbs:EGM51_15505.
- 2-Oxo-3-methylvalerate + H+ + Lipoamide <=> S-(2-Methylbutanoyl)-dihydrolipoamide + CO2 in the cytosol. 2-oxoisovalerate dehydrogenase, putative / 3-methyl-2-oxobutanoate dehydrogenase, putative / branched-chain alpha-keto acid dehydrogenase E1 alpha subunit, putative (EC 1.2.4.4), encoded by vbs:EGM51_15505.
- Monocarboxylic acid amide + H2O <=> NH3 + Carboxylic acid in the cytosol. Monocarboxylic acid amide amidohydrolase (EC 3.5.1.4), encoded by fbt:D770_25305 or lagg:B0E33_10030 or vei:Veis_0353.
- Diphthine + ATP + NH3 <=> Diphthamide + ADP + Phosphate + H+ in the cytosol. Diphthine:ammonia ligase (ADP-forming) (EC 6.3.1.14, 6.3.2.22), encoded by pdc:CDIF630_01578.
- H2O + 2 NAD + L-Histidinol <=> 2 NADH + 3 H+ + L-Histidine in the cytosol. Histidinol dehydrogenase (EC 1.1.1.23), encoded by cdf:CD630_15820.
- 2-Hydroxyethyl-ThPP + 2-Oxobutyrate <=> TPP + 2-Aceto-2-hydroxybutanoate in the cytosol. (S)-2-Aceto-2-hydroxybutanoate pyruvate-lyase (carboxylating) (EC 2.2.1.6), encoded by cdf:CD630_15660.
- Pyruvate + 2-Hydroxyethyl-ThPP <=> TPP + ALCTT in the cytosol. 2-Acetolactate pyruvate-lyase (carboxylating) (EC 2.2.1.6), encoded by cdf:CD630_15660.
- 2-Propyn-1-al + H2O + NAD <=> Propynoate + NADH + 2 H+ in the cytosol. 2-Propyn-1-al:NAD+ oxidoreductase (EC 1.2.1.3), encoded by cdc:CD196_2070.
- [Protein]-L-serine + UDP-N-acetylglucosamine <=> [Protein]-3-O-(N-acetyl-D-glucosaminyl)-L-serine + UDP in the cytosol. UDP-N-acetyl-D-glucosamine:protein-O-beta-N-acetyl-D-glucosaminyl transferase (EC 2.4.1.255), encoded by gmr:GmarT_02750 or aba:Acid345_4728.
- NAD + 4-(Phosphonooxy)-threonine => NADH + CO2 + 3-Amino-2-oxopropyl phosphate in the cytosol. 4-(phosphonooxy)threonine:NAD oxidoreductase (EC 1.1.1.262), encoded by rhj:HZY79_12550.
- Methanol + H2O2 => Formaldehyde + 2 H2O in the cytosol. Methanol Hydrogen Peroxide Oxidoreductase (EC 1.11.1.21, 1.11.1.6, 1.11.1.7), encoded by rsa:RSal33209_0845.
- 2-Dehydro-D-galactonate + NADP <=> 2,5-diketo-D-gluconate + NADPH + H+ in the cytosol. 2-dehydro-L-idonate:NADP+ 5-oxidoreductase (EC 1.1.1.274), encoded by lln:LLNZ_06455.
- H2O + NAD + UDP-glucose => UDPglucuronate + NADH + 4 H+ in the cytosol. Udp Glucose Nad 6 Oxidoreductase, encoded by cdf:CD630_27710.
- dTDPglucose <=> dTDP-galactose in the cytosol. dTDPglucose 4-epimerase (EC 5.1.3.2), encoded by cdc:CD196_2555.
- dATP + 0.5 dCTP + TTP + 0.5 dGTP + 4 ATP + H2O => DNA replication + 4 ADP + 4 Phosphate + PPi in the cytosol. DNA replication, no gene assigned.
- H2O [extracellular] + 2 K+ [extracellular] + 3 Na+ [extracellular] + ATP [cytosol] <=> 2 K+ [cytosol] + 3 Na+ [cytosol] + ADP [cytosol] + Phosphate [cytosol] + H+ [cytosol]. Sodium Pump (EC 3.6.3.9, 7.2.2.l), no gene assigned.
- 3 O2 + 6 H+ + ProtoporphyrinogenIX <=> 6 H2O + Protoporphyrin in the cytosol. Protoporphyrinogen oxidase (EC 1.3.3.4), no gene assigned.
- 3 Fumarate + ProtoporphyrinogenIX <=> 3 Succinate + Protoporphyrin in the cytosol. protoporphyrinogen oxidase (anaerobic) (EC 1.3.3.4), no gene assigned.
- NADH-P-OR-NOP + O2 + 2 H+ + ABEE <=> p-Aminophenol + NAD(P)+ + H2O + CO2 in the cytosol. 4-Aminobenzoate Hydroxylase (EC 1.14.13.27), no gene assigned.
- 0.5 CTP + 0.5 UTP + 2 ATP + 0.5 GTP + H2O => RNA transcription + 2 ADP + 2 Phosphate + PPi in the cytosol. RNA transcription, no gene assigned.
- Undecaprenyl-diphospho-N-acetylmuramoyl-(N-acetylglucosamine)-L-alanyl-gamma-D-glutamyl-L-lysyl-D-alanyl-D-alanine + Undecaprenyl-diphospho-N-acetylmuramoyl--N-acetylglucosamine-L-ala-D-glu-meso-2-6-diaminopimeloyl-D-ala-D-ala + 4 ATP + H2O => generic peptidoglycan (mass) + Bactoprenyl diphosphate + 0.5 D-Alanine + 4 ADP + 4 Phosphate in the cytosol. Peptidoglycan synthesis, no gene assigned.
- 0.05 Teichoic acid + 1.5 generic peptidoglycan (mass) => Cell Wall polymer in the cytosol. Gram positive cell wall biosynthesis, no gene assigned.
- Fenchyl alcohol + NAD + H+ <=> (R)-(+)-Citronellal + NADH in the cytosol. alcohol dehydrogenase [NAD(P)+] (EC 1.1.1.71), no gene assigned.
- H2O + NADP + (R)-(+)-Citronellal <=> Decanoate + NADPH in the cytosol. Aldehyde Dehydrogenase [Nad(P)+] (EC 1.2.1.5), no gene assigned.
- CDP-1,2-dihexadecanoylglycerol + H2O <=> CMP + H+ + 1,2-dihexadecanoyl-sn-glycerol 3-phosphate in the cytosol. CDP-Diacylglycerol pyrophostatase (n-C16:0) (EC 3.6.1.26), no gene assigned.
- 1,2-dihexadecanoyl-sn-glycerol 3-phosphate + H2O <=> 2-hexadecanoyl-sn-glycerol 3-phosphate + H+ + Palmitate in the cytosol. Phospholipase A1 (phosphatidate, n-C16:0) (periplasm) (EC 3.1.1.32), no gene assigned.
- H2O + 2-hexadecanoyl-sn-glycerol 3-phosphate <=> 2 H+ + Glycerol-3-phosphate + Palmitate in the cytosol. Lysophospholipase L2 (2-acylglycerophosphotidate, n-C16:0) (EC 3.1.1.5), no gene assigned.
- Glycerol-3-phosphate + CDP-1,2-ditetradecanoylglycerol <=> CMP + Phosphatidylglycerophosphate ditetradecanoyl in the cytosol. Phosphatidylglycerol synthase (n-C14:0) (EC 2.7.8.5), no gene assigned.
- 0.005 Phosphatidylglycerophosphate ditetradecanoyl + 0.005 Phosphatidylglycerophosphate dihexadecanoyl + 0.005 Diglucosyl-1,2 dipalmitoylglycerol + 0.005 Diglucosyl-1,2 dimyristoylglycerol + 0.005 Monoglucosyl-1,2 dipalmitoylglycerol + 0.005 Monoglucosyl-1,2 dimyristoylglycerol + 0.005 Phosphatidylglycerol dioctadecanoyl => Lipid in the cytosol. Lipid composition, no gene assigned.
- 1-octadecanoyl-sn-glycerol 3-phosphate + H2O <=> H+ + Glycerol-3-phosphate + ocdca in the cytosol. Lysophospholipase L1 (2-acylglycerophosphotidate, n-C18:0) (periplasm) (EC 3.1.1.5), no gene assigned.
- Glycerol-3-phosphate + CDP-1,2-dihexadecanoylglycerol <=> CMP + Phosphatidylglycerophosphate dihexadecanoyl in the cytosol. Phosphatidylglycerol synthase (n-C16:0) (EC 2.7.8.5), no gene assigned.
- H2O + 2-tetradecanoyl-sn-glycerol 3-phosphate <=> 2 H+ + Glycerol-3-phosphate + Myristic acid in the cytosol. Lysophospholipase L2 (2-acylglycerophosphotidate, n-C14:0) (EC 3.1.1.5), no gene assigned.
- H2O + 1,2-ditetradecanoyl-sn-glycerol 3-phosphate <=> Myristic acid + 2-tetradecanoyl-sn-glycerol 3-phosphate + H+ in the cytosol. Phospholipase A1 (phosphatidate, n-C14:0) (periplasm) (EC 3.1.1.32), no gene assigned.
- H2O + 1,2-dioctadecanoyl-sn-glycerol 3-phosphate <=> 2 H+ + ocdca + 1-octadecanoyl-sn-glycerol 3-phosphate in the cytosol. Phospholipase A2 (phosphatidate, n-C18:0) (periplasm) (EC 3.1.1.4), no gene assigned.
- 1,2-Diacyl-sn-glycerol dihexadecanoyl + ATP <=> ADP + 1,2-dihexadecanoyl-sn-glycerol 3-phosphate in the cytosol. diacylglycerol kinase (n-C16:0) (EC 2.7.1.107), no gene assigned.
- CDP-1,2-ditetradecanoylglycerol + H2O <=> 1,2-ditetradecanoyl-sn-glycerol 3-phosphate + CMP + H+ in the cytosol. CDP-Diacylglycerol pyrophostatase (n-C14:0) (EC 3.6.1.26), no gene assigned.
- 1,2-Diacyl-sn-glycerol ditetradecanoyl + ATP <=> ADP + 1,2-ditetradecanoyl-sn-glycerol 3-phosphate in the cytosol. diacylglycerol kinase (n-C14:0) (EC 2.7.1.107), no gene assigned.
- N-Acetyl-beta-D-mannosaminyl-1,4-N-acetyl-D- glucosaminyldiphosphoundecaprenol + CDPglycerol => CMP + Teichoic acid in the cytosol. Teichoic acid biosynthesis, no gene assigned.
- dGTP + Deoxycytidine <=> ADP + H+ + dCMP in the cytosol. Deoxycytidine kinase (EC 2.7.1.74), no gene assigned.
- UDP-glucose + 1,2-Diacyl-sn-glycerol ditetradecanoyl <=> UDP + Monoglucosyl-1,2 dimyristoylglycerol in the cytosol. myristoyl-UDP-glucosyltransferase (monoglucosyl), no gene assigned.
- UDP-glucose + Monoglucosyl-1,2 dimyristoylglycerol <=> UDP + Diglucosyl-1,2 dimyristoylglycerol in the cytosol. myristoyl-UDP-glucosyltransferase (diglucosyl), no gene assigned.
- H2O + AIR => 2 Formate + 4 H+ + 4-Amino-5-phosphomethyl-2-methylpyrimidine in the cytosol. 4-amino-2-methyl-5-phosphomethylpyrimidine synthetase, no gene assigned.
- UDP-glucose + 1,2-Diacyl-sn-glycerol dihexadecanoyl <=> UDP + Monoglucosyl-1,2 dipalmitoylglycerol in the cytosol. palmitoyl-UDP-glucosyltransferase (monoglucosyl), no gene assigned.
- UDP-glucose + Monoglucosyl-1,2 dipalmitoylglycerol <=> UDP + Diglucosyl-1,2 dipalmitoylglycerol in the cytosol. palmitoyl-UDP-glucosyltransferase (diglucosyl), no gene assigned.
- O2 + 2 Nitrite => 2 H+ + 2 Nitrate in the cytosol. nitrite oxidase, no gene assigned.
- ATP + Deoxycytidine => H+ + dCMP + dGDP in the cytosol. Deoxycytidine kinase (EC 2.7.1.74), no gene assigned.
- Carboxybiotin-carboxyl-carrier protein + Acetyl-CoA <=> Malonyl-CoA + Holo-[carboxylase] in the cytosol. Acetyl-Coa Carboxylase (Biotin-Dependent) (EC 6.4.1.2), encoded by cdf:CD630_19360 or cdf:CD630_19370.
- 16 NADPH + Acetyl-CoA + 23 H+ + 8 Malonyl-CoA => 7 H2O + 16 NADP + 9 CoA + 8 CO2 + ocdca in the cytosol. B-Ketoacyl Synthetase (Octadecanoate), no gene assigned.
- octanoate + 2 NADPH + 3 H+ + Malonyl-CoA => H2O + 2 NADP + CoA + CO2 + Decanoate in the cytosol. fatty acid synthase (n-C10:0), no gene assigned.
- 15 NADPH + Acetyl-CoA + 22 H+ + 8 Malonyl-CoA <=> 7 H2O + 15 NADP + 9 CoA + 8 CO2 + octadecenoate in the cytosol. b-ketoacyl synthetase (n-C18:1), no gene assigned.
- octadecenoate + 8 H2O + ATP + 8 NAD + 9 CoA + 7 FAD <=> 8 NADH + PPi + AMP + 9 Acetyl-CoA + 9 H+ + 7 FADH2 in the cytosol. Fatty acid oxidation (octadecenoate), no gene assigned.
- 1,2-Dihydroxy-1,2-dihydrophenylacetyl-CoA + 2 H2O + CoA <=> Acetyl-CoA + H+ + (3S)-3-Hydroxyadipyl-CoA + H2 in the cytosol. 1,2-Dihydroxy-1,2-dihydrophenylacetyl-CoA Hydratase/Isomerase/Ketothiolase complex, no gene assigned.
- 0.005 Mn2+ + 0.005 BIOT + 0.005 PAN + 0.005 Pyridoxol + 0.005 Folate + 0.005 Nicotinamide + 0.005 ABEE + 0.005 Riboflavin + 0.005 Thiamin + 0.005 Co2+ + 0.005 Mg + 0.005 Na+ + 0.005 Ca2+ + 0.005 Fe2+ + 0.005 K+ + 0.005 Cl- + 0.005 Acetyl-CoA + 0.0005 CoA + 0.0005 FAD + 0.005 NAD + 0.005 NADH + 0.005 NADP + 0.005 NADPH + 0.005 ATP + 0.005 ADP + 0.5 Phosphate + 0.005 PPi + 0.005 GTP + 0.005 GDP => Cofactor Pool in the cytosol. Cofactor Pool, no gene assigned.
- 14 NADPH + Acetyl-CoA + 20 H+ + 7 Malonyl-CoA => 6 H2O + 14 NADP + 8 CoA + 7 CO2 + Palmitate in the cytosol. B-Ketoacyl Synthetase (Palmitate, N-C16:0), no gene assigned.
- 12 NADPH + Acetyl-CoA + 17 H+ + 6 Malonyl-CoA => 5 H2O + 12 NADP + 7 CoA + 6 CO2 + Myristic acid in the cytosol. b-ketoacyl synthetase (n-C14:0), no gene assigned.
- 6 NADPH + Acetyl-CoA + 8 H+ + 3 Malonyl-CoA => 2 H2O + 6 NADP + 4 CoA + 3 CO2 + octanoate in the cytosol. fatty acid synthase (n-C8:0), lumped reaction, no gene assigned.
- Octadecenoyl-CoA + 8 H2O + 8 NAD + NADPH + 8 O2 + 8 CoA <=> 8 NADH + NADP + 9 Acetyl-CoA + 8 H2O2 + 8 H+ in the cytosol. Fatty acid oxidation (double bond on even num. carbon), peroxisomal, no gene assigned.
- H2O + 7 ATP + 14 NADPH + 8 Acetyl-CoA + 6 H+ => 14 NADP + 7 ADP + 7 Phosphate + 8 CoA + Palmitate in the cytosol. FA_Synth, no gene assigned.
- neryl cation <=> alpha-terpinyl cation + H2 in the cytosol. RXN-11281, no gene assigned.
- Isopentenyldiphosphate + DMAPP + H2 <=> PPi + 4 H+ + neryl diphosphate in the cytosol. RXN-11289, no gene assigned.
- neryl diphosphate + 3 H+ <=> neryl cation + PPi in the cytosol. RXN-11280, no gene assigned.
- O2 + Phenylacetyl-CoA + H2 <=> 1,2-Dihydroxy-1,2-dihydrophenylacetyl-CoA in the cytosol. Phenylacetyl-CoA oxygenase/reductase, no gene assigned.
- alpha-terpinyl cation <=> H+ + (-)-beta-Phellandrene in the cytosol. RXN-11287, no gene assigned.
- ATP + CoA + octadecenoate <=> PPi + AMP + Octadecenoyl-CoA in the cytosol. fatty-acid--CoA ligase (octadecenoate), no gene assigned.
- ATP + H2CO3 + Holo-[carboxylase] <=> ADP + Phosphate + H+ + Carboxybiotin-carboxyl-carrier protein in the cytosol. biotin carboxylase (EC 6.3.4.14), encoded by cdf:CD630_19380.
- cardiolipin tetraoctadecanoyl + H2O <=> 1,2-dioctadecanoyl-sn-glycerol 3-phosphate + Phosphatidylglycerol dioctadecanoyl in the cytosol. cardiolipin hydrolase (periplasm, n-C18:0), no gene assigned.
- 2 Phosphatidylglycerol dioctadecanoyl <=> Glycerol + cardiolipin tetraoctadecanoyl in the cytosol. cardiolipin synthase (periplasmic, n-C18:0), no gene assigned.